AGORA2 Haemophilus influenzae F3047: Nucleotide interconversion
Organism: Haemophilus influenzae F3047
66 reactions and 28 genes.
Reactions are grouped by the subsystem they have in other AGORA2 strains.

reaction | equation | compartment | EC | gene rule | PMID
23PDE2: 2,3-Cyclic UMP 3-nucleotidohydrolase | 2,3-cyclic UMP(1-) + H2O → 3-UMP(2-) + H+ | cytoplasm | 3.1.4.16 | HICON_RS03075 | -
23PDE4: 2,3-Cyclic CMP 3-nucleotidohydrolase | 2,3-Cyclic CMP + H2O → 3-cmp + H+ | cytoplasm | 3.1.4.16 | HICON_RS03075 | -
23PDE7: 2,3-Cyclic AMP 3-nucleotidohydrolase | 2,3-Cyclic AMP + H2O → 3-AMP(2-) + H+ | cytoplasm | 3.1.4.16 | HICON_RS03075 | -
23PDE9: 2,3-Cyclic GMP 3-nucleotidohydrolase | 2,3-Cyclic GMP + H2O → 3-GMP + H+ | cytoplasm | 3.1.4.16 | HICON_RS03075 | -
ADK1: Adenylate Kinase | AMP + ATP ⇌ 2 ADP | cytoplasm | 2.7.4.3 | 935897.3.928_17.peg | -
ADK2: adenylate kinase (Inorganic triphosphate) | AMP + triphosphate(5-) ⇌ ADP + Diphosphate | cytoplasm | 2.7.4.3 | HICON_RS04565 | -
ADK3: Adentylate Kinase (GTP) | AMP + GTP ⇌ ADP + GDP | cytoplasm | 2.7.4.10, 2.7.4.4 | 935897.3.928_17.peg | -
ADNCYC: Adenylate Cyclase | ATP → 3,5-cyclic AMP(1-) + Diphosphate | cytoplasm | 4.6.1.1 | HICON_RS02165 or HICON_RS08595 or HICON_RS08595 or HICON_RS02165 | -
ADPRDP: ADPribose Diphosphatase | ADPribose + H2O → AMP + 2 H+ + alpha-D-Ribose 5-phosphate | cytoplasm | 3.6.1.13 | HICON_RS03990 | -
ADSS: Adenylosuccinate Synthase | L-aspartate + GTP + IMP → N6-(1,2-Dicarboxyethyl)-AMP + GDP + 2 H+ + phosphate | cytoplasm | 6.3.4.4 | 935897.3.1791.peg | -
AP4AH: Ap4A hydrolase | P(1),P(4)-bis(5-adenosyl) tetraphosphate(4-) + H2O → 2 ADP + 2 H+ | cytoplasm | 3.6.1.41 | HICON_RS03235 | -
BPNT: 3, 5-Bisphosphate Nucleotidase | H2O + adenosine 3,5-bismonophosphate(4-) → AMP + phosphate | cytoplasm | 3.1.3.7, 3.1.3.97 | HICON_RS03200 | -
CYTDK1: ATPcytidine 5-Phosphotransferase | ATP + Cytidine → ADP + CMP + H+ | cytoplasm | 2.7.1.213, 2.7.1.48 | HICON_RS05725 | -
CYTDK2: cytidine kinase (GTP) | Cytidine + GTP → CMP + GDP + H+ | cytoplasm | 2.7.1.213, 2.7.1.48 | HICON_RS05725 | -
CYTK1: Cytidylate Kinase (CMP) | ATP + CMP ⇌ ADP + CDP | cytoplasm | 2.7.4.14, 2.7.4.25 | HICON_RS06345 or HICON_RS08870 | -
ADK5: adenylate kinase (CTP) | AMP + CTP ⇌ ADP + CDP | cytoplasm | - | 935897.3.928_17.peg | -
NDPK3: Nucleoside-Diphosphate Kinase (ATP:CDP) | ATP + CDP ⇌ ADP + CTP | cytoplasm | 2.7.4.6 | HICON_RS01275 | -
DCTPD2: dCTP deaminase | CTP + H2O + H+ → Ammonium + UTP | cytoplasm | 3.5.4.13 | HICON_RS05720 | -
CTPS1: CTP Synthase (NH3) | ATP + Ammonium + UTP → ADP + CTP + 2 H+ + phosphate | cytoplasm | 6.3.4.2 | HICON_RS09560 | -
RNTR3: ribonucleoside-triphosphate reductase (CTP) | CTP + Reduced thioredoxin → dCTP + H2O + Oxidized thioredoxin | cytoplasm | 1.17.4.2 | HICON_RS00355 | -
ADK8: adenylate kinase (dCTP) | AMP + dCTP ⇌ ADP + dCDP | cytoplasm | - | 935897.3.928_17.peg | -
CYTK2: Cytidylate Kinase (dCMP) | ATP + dCMP ⇌ ADP + dCDP | cytoplasm | 2.7.4.13, 2.7.4.14, 2.7.4.25 | HICON_RS06345 or HICON_RS08870 | -
NDPK7: Nucleoside-Diphosphate Kinase (ATP:dCDP) | ATP + dCDP ⇌ ADP + dCTP | cytoplasm | 2.7.4.6 | HICON_RS01275 | -
DCTPD: dCTP deaminase | dCTP + H2O + H+ → dUTP + Ammonium | cytoplasm | 3.5.4.13 | HICON_RS05720 | -
ADK11: adenylate kinase (dUTP) | AMP + dUTP ⇌ ADP + dUDP | cytoplasm | - | 935897.3.928_17.peg | -
NDPK6: Nucleoside-Diphosphate Kinase (ATP:dUDP) | ATP + dUDP ⇌ ADP + dUTP | cytoplasm | 2.7.4.6 | HICON_RS01275 | -
CYTDK4: UTPcytidine 5-phosphotransferase | Cytidine + UTP → CMP + H+ + UDP | cytoplasm | 2.7.1.48 | HICON_RS05725 | -
NDPK2: Nucleoside-Diphosphate Kinase (ATP:UDP) | ATP + UDP ⇌ ADP + UTP | cytoplasm | 2.7.4.6 | 935897.3.262_16.peg | -
RNTR4: ribonucleoside-triphosphate reductase (UTP) | Reduced thioredoxin + UTP → dUTP + H2O + Oxidized thioredoxin | cytoplasm | 1.17.4.2 | HICON_RS00355 | -
UTPATPT: Uridine triphosphate:AMP phosphotransferase | AMP + UTP ⇌ ADP + UDP | cytoplasm | 2.7.4.10 | 935897.3.928_17.peg | -
RNDR3: Ribonucleoside-Diphosphate Reductase (CDP) | CDP + Reduced thioredoxin → dCDP + H2O + Oxidized thioredoxin | cytoplasm | 1.17.4.1 | HICON_RS06280 or HICON_RS06285 | -
DGK1: Deoxyguanylate Kinase (dGMP:ATP) | ATP + dGMP ⇌ ADP + dGDP | cytoplasm | 2.7.4.12, 2.7.4.13, 2.7.4.8 | HICON_RS10000 | -
ADK9: adenylate kinase (dGTP) | AMP + dGTP ⇌ ADP + dGDP | cytoplasm | - | 935897.3.928_17.peg | -
NDPK5: Nucleoside-Diphosphate Kinase (ATP:dGDP) | ATP + dGDP ⇌ ADP + dGTP | cytoplasm | 2.7.4.6 | HICON_RS01275 | -
DURIK1: Deoxyuridine Kinase (ATP:Deoxyuridine) | ATP + Deoxyuridine → ADP + dUMP + H+ | cytoplasm | 2.7.1.145, 2.7.1.21 | HICON_RS03355 | -
TMDS: Thymidylate Synthase | dUMP + 5,10-Methylenetetrahydrofolate → 7,8-Dihydrofolate + dTMP | cytoplasm | 2.1.1.45 | 935897.3.232_20.peg | -
DTMPK: DTMP Kinase | ATP + dTMP → ADP + dTDP | cytoplasm | 2.7.4.12, 2.7.4.13, 2.7.4.9 | HICON_RS03705 | -
ADK10: adenylate kinase (dTTP) | AMP + dTTP ⇌ ADP + dTDP | cytoplasm | - | 935897.3.928_17.peg | -
NDPK4: Nucleoside-Diphosphate Kinase (ATP:dTDP) | ATP + dTDP ⇌ ADP + dTTP | cytoplasm | 2.7.4.6 | HICON_RS01275 | -
DURIPP: Deoxyuridine Phosphorylase | Deoxyuridine + phosphate ⇌ 2-Deoxy-D-ribose 1-phosphate + uracil | cytoplasm | 2.4.2.1, 2.4.2.2, 2.4.2.3, 2.4.2.4 | HICON_RS03410 | -
IMPD: IMP Dehydrogenase | H2O + IMP + NAD+ → H+ + NADH + Xanthosine 5-phosphate | cytoplasm | 1.1.1.205 | 935897.3.1062_19.peg | -
GMPS2: GMP Synthase | ATP + L-glutamine + H2O + Xanthosine 5-phosphate → AMP + L-glutamate + GMP + 2 H+ + Diphosphate | cytoplasm | 6.3.5.2 | 935897.3.1063_17.peg | -
GK1: Guanylate Kinase (GMP:ATP) | ATP + GMP ⇌ ADP + GDP | cytoplasm | 2.7.4.8 | HICON_RS10000 | -
GK2: guanylate kinase (GMPdATP) | dATP + GMP ⇌ dADP + GDP | cytoplasm | 2.7.4.8 | HICON_RS10000 | -
ADK7: adenylate kinase (dATP) | AMP + dATP ⇌ ADP + dADP | cytoplasm | - | 935897.3.928_17.peg | -
NDPK8: Nucleoside-Diphosphate Kinase (ATP:dADP) | ATP + dADP ⇌ ADP + dATP | cytoplasm | 2.7.4.6 | HICON_RS01275 | -
r0345: ATP:AMP Phosphotransferase Ec:2.7.4.11 | ATP + dAMP(2-) ⇌ ADP + dADP | cytoplasm | 2.7.4.11 | HICON_RS04565 | -
NTD9: 5-Nucleotidase (GMP) | GMP + H2O → Guanosine + phosphate | cytoplasm | 3.1.3.5 | HICON_RS05355 | -
NTD10: 5-Nucleotidase (XMP) | H2O + Xanthosine 5-phosphate → phosphate + xanthosine | cytoplasm | 3.1.3.5 | HICON_RS05355 | -
PUNP7: Purine-Nucleoside Phosphorylase (Xanthosine) | phosphate + xanthosine ⇌ alpha-D-Ribose 1-phosphate + Xanthine | cytoplasm | 2.4.2.-, 2.4.2.1 | HICON_RS03410 | -
PUNP1: Purine-Nucleoside Phosphorylase (Adenosine) | Adenosine + phosphate ⇌ Adenine + alpha-D-Ribose 1-phosphate | cytoplasm | 2.4.2.1 | HICON_RS03410 | -
NDPK1: Nucleoside-Diphosphate Kinase (ATP:GDP) | ATP + GDP ⇌ ADP + GTP | cytoplasm | 2.7.4.6 | HICON_RS01275 | -
NTD6: 5-Nucleotidase (dAMP) | dAMP(2-) + H2O → 2-deoxyadenosine + phosphate | cytoplasm | 3.1.3.5, 3.1.3.89 | HICON_RS05355 | -
NTD7: 5-Nucleotidase (AMP) | AMP + H2O → Adenosine + phosphate | cytoplasm | 3.1.3.5 | HICON_RS05355 | -
NTD8: 5-Nucleotidase (dGMP) | dGMP + H2O → Deoxyguanosine + phosphate | cytoplasm | 3.1.3.5, 3.1.3.89 | HICON_RS05355 | -
PPGPPDP: guanosine-3,5-bis(diphosphate) 3-diphosphatase | H2O + Guanosine 3,5-bis(diphosphate) → GDP + Diphosphate | cytoplasm | 3.1.7.2 | HICON_RS09990 | -
RNDR1: Ribonucleoside-Diphosphate Reductase (ADP) | ADP + Reduced thioredoxin → dADP + H2O + Oxidized thioredoxin | cytoplasm | 1.17.4.1 | HICON_RS06280 or HICON_RS06285 | -
RNDR2: Ribonucleoside-Diphosphate Reductase (GDP) | GDP + Reduced thioredoxin → dGDP + H2O + Oxidized thioredoxin | cytoplasm | 1.17.4.1 | HICON_RS06280 or HICON_RS06285 | -
RNDR4: Ribonucleoside-Diphosphate Reductase (UDP) | Reduced thioredoxin + UDP → dUDP + H2O + Oxidized thioredoxin | cytoplasm | 1.17.4.1 | HICON_RS06280 or HICON_RS06285 | -
RNTR1: ribonucleoside-triphosphate reductase (ATP) | ATP + Reduced thioredoxin → dATP + H2O + Oxidized thioredoxin | cytoplasm | 1.17.4.2 | HICON_RS00355 | -
RNTR2: ribonucleoside-triphosphate reductase (GTP) | GTP + Reduced thioredoxin → dGTP + H2O + Oxidized thioredoxin | cytoplasm | 1.17.4.2 | HICON_RS00355 | -
SADT: Sulfate Adenylyltransferase | ATP + H+ + sulfate → 5-adenylyl sulfate(2-) + Diphosphate | cytoplasm | 2.7.7.4 | - | -
TMDK1: Thymidine Kinase (ATP:Thymidine) | ATP + Thymidine → ADP + dTMP + H+ | cytoplasm | 2.7.1.145, 2.7.1.21 | HICON_RS03355 | -
URIDK1: uridylate kinase (UMP) | ATP + UMP → ADP + UDP | cytoplasm | 2.7.4.22 | - | -
CYTDK3: ITPcytidine 5-phosphotransferase | Cytidine + ITP(3-) → CMP + H+ + IDP(3-) | cytoplasm | 2.7.4.14 | HICON_RS08870 or HICON_RS06345 | -
NDPK9: Nucleoside-Diphosphate Kinase (ATP:IDP) | ATP + IDP(3-) ⇌ ADP + ITP(3-) | cytoplasm | 2.7.4.6 | HICON_RS01275 | -

Genes: HICON_RS03075, 935897.3.928_17.peg, HICON_RS04565, HICON_RS02165, HICON_RS08595, HICON_RS03990, 935897.3.1791.peg, HICON_RS03235, HICON_RS03200, HICON_RS09560, HICON_RS05725, HICON_RS08870, HICON_RS06345, HICON_RS05720, HICON_RS10000, HICON_RS03705, HICON_RS03355, HICON_RS03410, 935897.3.1063_17.peg, 935897.3.1062_19.peg, HICON_RS01275, 935897.3.262_16.peg, HICON_RS05355, HICON_RS09990, HICON_RS06280, HICON_RS06285, HICON_RS00355, 935897.3.232_20.peg